Terpenoid backbone biosynthesis in Neisseria meningitidis LNP21362
Subsystem of 1386087.3 (emmamglass/Bacterial_Pathogens_GENRE_Database), a genome-scale metabolic model of Neisseria meningitidis LNP21362. It holds 11 reactions and 10 genes.
The model file names no subsystems; reactions are grouped by the subsystem or pathway that their identifiers have in BiGG, VMH, KEGG or MetaCyc, so a group may be only a fragment of its pathway.
Identifiers like pyn:PNA2_1717 are KEGG genes, often of other species, which seem to stand in for this genome's matching genes.

1. CAAX protease, EC 3.4.22.-, 3.4.24.84
   S-Farnesyl protein + H2O <-> Peptide + Protein C-terminal S-farnesyl-L-cysteine  (cytosol)
   Genes: pyn:PNA2_1717

2. 2-C-methyl-D-erythritol 2,4-cyclodiphosphate synthase, EC 4.6.1.12
   2-C-methyl-D-erythritol2-4-cyclodiphosphate + CMP -> 2-phospho-4--cytidine5-diphospho-2-C-methyl-D-erythritol  (cytosol)
   Genes: nme:NMB1512

3. Cdp-Me Kinase, EC 2.7.1.148
   ATP + 4--cytidine5-diphospho-2-C-methyl-D-erythritol <-> ADP + H+ + 2-phospho-4--cytidine5-diphospho-2-C-methyl-D-erythritol  (cytosol)
   Genes: nme:NMB0874

4. (E)-4-hydroxy-3-methylbut-2-en-1-yl-diphosphate:oxidized ferredoxin, EC 1.17.7.1
   2 H+ + 2-C-methyl-D-erythritol2-4-cyclodiphosphate + 2 Reducedferredoxin <-> H2O + 1-Hydroxy-2-methyl-2-butenyl 4-diphosphate + 2 Oxidizedferredoxin  (cytosol)
   Genes: nme:NMB1310

5. (E)-4-hydroxy-3-methylbut-2-en-1-yl diphosphate reductase, EC 1.17.1.2
   1-Hydroxy-2-methyl-2-butenyl 4-diphosphate + NADH + H+ -> DMAPP + H2O + NAD  (cytosol)
   Genes: nme:NMB1831 or sth:STH1670

6. (2E,6E)-farnesyl diphosphate synthetase, EC 2.5.1.1
   Isopentenyldiphosphate + DMAPP -> PPi + H+ + Geranyldiphosphate  (cytosol)
   Genes: nmh:NMBH4476_0255

7. (2E,6E)-farnesyl diphosphate synthase, EC 2.5.1.10
   Geranyldiphosphate + Isopentenyldiphosphate -> Farnesyldiphosphate + PPi + H+  (cytosol)
   Genes: nmh:NMBH4476_0255

8. (2E,6E)-Farnesyl-Diphosphate:Isopentenyl-Diphosphate Farnesyltranstransferase (Adding 5 Isopentenyl Units), EC 2.5.1.90
   5 Isopentenyldiphosphate + Farnesyldiphosphate -> 5 PPi + 5 H+ + Farnesylfarnesylgeraniol  (cytosol)
   Genes: nme:NMB0326

9. (E)-4-hydroxy-3-methylbut-2-en-1-yl diphosphate reductase, EC 1.17.1.2
   NADPH + H+ + 1-Hydroxy-2-methyl-2-butenyl 4-diphosphate -> H2O + NADP + Isopentenyldiphosphate  (cytosol)
   Genes: nme:NMB1831 or sth:STH1670

10. Di-Trans,Poly-Cis-Decaprenyl-Diphosphate:Isopentenyl-Diphosphate, EC 2.5.1.31
   7 Isopentenyldiphosphate + trans,trans,cis-Geranylgeranyl diphosphate -> Bactoprenyl diphosphate + 7 PPi + 7 H+  (cytosol)
   Genes: nme:NMB0186

11. 1-Deoxy-D-xylulose-5-phosphate isomeroreductase, EC 1.1.1.267
   NADP + 2-C-methyl-D-erythritol4-phosphate <-> NADPH + H+ + 1-deoxy-D-xylulose5-phosphate  (cytosol)
   Genes: nmw:NMAA_1794